Generated from BioCyc Pathway/Genome Database (SystemsBioinformatics/pub-data): ubiquinol-10 biosynthesis (prokaryotic)
Organism: Pseudomonas putida KT2440
3 reactions and 2 genes.
The model file names no subsystems; reactions are grouped by the subsystem or pathway that their identifiers have in BiGG, VMH, KEGG or MetaCyc, so a group may be only a fragment of its pathway.

- 3-demethylubiquinol-10 + S-adenosyl-L-methionine -> ubiquinol-10 + S-adenosyl-L-homocysteine + H+ in the CCO-CYTOSOL. 3-demethylubiquinone-10 3-O-methyltransferase (EC 2.1.1.64), encoded by PP_1765. BIOCYC: RXN-9237
- 3-(all-trans-decaprenyl)benzene-1,2-diol + S-adenosyl-L-methionine -> 6-(all-trans-decaprenyl)-2-methoxy-phenol + S-adenosyl-L-homocysteine + H+ in the CCO-CYTOSOL. RXN-9233 (EC 2.1.1.222), encoded by PP_1765. BIOCYC: RXN-9233
- all trans-decaprenyl-2-methoxy-6-1,4-benzoquinol + S-adenosyl-L-methionine -> 6-methoxy-3-methyl-2-all-trans-decaprenyl-1,4-benzoquinol + S-adenosyl-L-homocysteine + H+ in the CCO-CYTOSOL. RXN-9235 (EC 2.1.1.201), encoded by PP_5011. BIOCYC: RXN-9235

Genes: PP_1765, PP_5011